C1M14 (sirno/niche_expansion_data): Alternate Carbon Metabolism
Organism: an organism or community that the file does not name
107 reactions and 79 genes.
The model file names no subsystems; reactions are grouped by the subsystem or pathway that their identifiers have in BiGG, VMH, KEGG or MetaCyc, so a group may be only a fragment of its pathway.

- H2O + 2-Hydroxyhepta-2-4-dienedioate -> 2,4-Dihydroxyhept-2-enedioate in the cytosol. 2hh24dd hydratase, encoded by SEED_fig_6666666_289154_peg_335.
- 2,4-Dihydroxyhept-2-enedioate -> Pyruvate + Succinic semialdehyde in the cytosol. 2,4-dihydroxyhept-2-ene-1,7-dioic acid aldolase (EC 4.1.2.52), no gene assigned.
- Methylisocitrate <-> Pyruvate + Succinate in the cytosol. Methylisocitrate lyase (EC 4.1.3.30), encoded by SEED_fig_6666666_289154_peg_1298 or SEED_fig_6666666_289154_peg_2787.
- Succinyl-CoA + 3-Methylbutanoic acid <-> Succinate + Isovaleryl-CoA in the cytosol. 3-oxoacid CoA-transferase (Succinyl-CoA: 3-methylbutanoate), no gene assigned.
- 4-Methyl-2-oxopentanoate + CoA + Ferredoxin (oxidized form 4:2) <-> CO2 + H+ + Isovaleryl-CoA + Ferredoxin (reduced form 4:2) in the cytosol. 4-methyl-2-oxopentaoate dehydrogenase (ferredoxin), no gene assigned.
- 2-Oxobutanoate + CoA + Ferredoxin (oxidized form 4:2) <-> CO2 + H+ + Propanoyl-CoA + Ferredoxin (reduced form 4:2) in the cytosol. Pyruvate synthase, no gene assigned.
- (S)-3-Methyl-2-oxopentanoate + CoA + Ferredoxin (oxidized form 4:2) <-> CO2 + H+ + 2-Methylbutanoyl-CoA + Ferredoxin (reduced form 4:2) in the cytosol. 3-methyl-2-oxopentanoate dehydrogenase (ferredoxin), no gene assigned.
- H2O + Oxaloacetate + Propanoyl-CoA -> 2-Methylcitrate + CoA + H+ in the cytosol. 2-methylcitrate synthase (EC 2.3.3.5), encoded by SEED_fig_6666666_289154_peg_1299.
- 2-Methylcitrate -> Cis-2-Methylaconitate + H2O in the cytosol. 2-methylcitrate dehydratase (EC 4.2.1.79), no gene assigned.
- Cis-2-Methylaconitate + H2O <-> Methylisocitrate in the cytosol. 2-methylisocitrate dehydratase (EC 4.2.1.99), encoded by SEED_fig_6666666_289154_peg_1300 or SEED_fig_6666666_289154_peg_2298 or SEED_fig_6666666_289154_peg_3069.
- Propanoyl-CoA + Succinate -> Propionate (n-C3:0) + Succinyl-CoA in the cytosol. Propanoyl-CoA: succinate CoA-transferase (EC 2.8.3.1), encoded by SEED_fig_6666666_289154_peg_40.
- ATP + CoA + Propionate (n-C3:0) -> ADP + Phosphate + Propanoyl-CoA in the cytosol. Acetate-CoA ligase (ADP-forming) (EC 6.2.1.13), encoded by SEED_fig_6666666_289154_peg_701.
- 3-(3-hydroxy-phenyl)propionate + H+ + NADH + O2 -> 3-(2,3-Dihydroxyphenyl)propanoate + H2O + NAD+ in the cytosol. 3-(3-hydroxy-phenyl)propionate hydroxylase (EC 1.14.13.127), encoded by SEED_fig_6666666_289154_peg_2791.
- 3-(2,3-Dihydroxyphenyl)propanoate + O2 -> H+ + 2-Hydroxy-6-oxonona-2,4-diene-1,9-dioate in the cytosol. 2,3-dihydroxypheylpropionate 1,2-dioxygenase (EC 1.13.11.16), no gene assigned.
- H2O + 2-Hydroxy-6-oxonona-2,4-diene-1,9-dioate -> H+ + 2-Oxopent-4-enoate + Succinate in the cytosol. 2-hydroxy-6-ketonona-2,4-dienedioic acid hydrolase (EC 3.7.1.14), encoded by SEED_fig_6666666_289154_peg_1710.
- 5-Dehydro-D-gluconate + H+ + NADPH <-> D-Gluconate + NADP+ in the cytosol. 5-dehydro-D-gluconate reductase (EC 1.1.1.69), encoded by SEED_fig_6666666_289154_peg_1081.
- ATP + D-Gluconate -> 6-Phospho-D-gluconate + ADP + H+ in the cytosol. Gluconokinase (EC 2.7.1.12), encoded by SEED_fig_6666666_289154_peg_49.
- D-Ribulose 5-phosphate <-> D-Arabinose 5-phosphate in the cytosol. Arabinose-5-phosphate isomerase (EC 5.3.1.13), encoded by SEED_fig_6666666_289154_peg_3114.
- 1,4-alpha-D-glucan -> Maltohexaose in the cytosol. Alpha-amylase, encoded by SEED_fig_6666666_289154_peg_2496.
- Maltose + Maltohexaose -> D-Glucose + Maltoheptaose in the cytosol. Amylomaltase (maltohexaose) (EC 2.4.1.25), encoded by SEED_fig_6666666_289154_peg_2011.
- Maltoheptaose + Phosphate <-> D-Glucose 1-phosphate + Maltohexaose in the cytosol. Maltodextrin phosphorylase (maltoheptaose) (EC 2.4.1.1), encoded by SEED_fig_6666666_289154_peg_495.
- Maltopentaose + Phosphate <-> D-Glucose 1-phosphate + Maltotetraose in the cytosol. Maltodextrin phosphorylase (maltopentaose) (EC 2.4.1.1), encoded by SEED_fig_6666666_289154_peg_495.
- Maltohexaose + Phosphate <-> D-Glucose 1-phosphate + Maltopentaose in the cytosol. Maltodextrin phosphorylase (maltohexaose) (EC 2.4.1.1), encoded by SEED_fig_6666666_289154_peg_495.
- D-Glucose 1-phosphate <-> D-Glucose 6-phosphate in the cytosol. Phosphoglucomutase (EC 5.4.2.5), encoded by SEED_fig_6666666_289154_peg_494 or SEED_fig_6666666_289154_peg_7.
- Alpha-D-Galactose 1-phosphate + UDPglucose <-> D-Glucose 1-phosphate + UDPgalactose in the cytosol. UDPglucose--hexose-1-phosphate uridylyltransferase (EC 2.7.7.12), no gene assigned.
- UDPglucose <-> UDPgalactose in the cytosol. UDPglucose 4-epimerase (EC 5.1.3.2), encoded by SEED_fig_6666666_289154_peg_3255 or SEED_fig_6666666_289154_peg_641.
- Maltose + Maltopentaose -> D-Glucose + Maltohexaose in the cytosol. Amylomaltase (maltopentaose) (EC 2.4.1.25), encoded by SEED_fig_6666666_289154_peg_2011.
- Maltose + Maltotetraose -> D-Glucose + Maltopentaose in the cytosol. Amylomaltase (maltotetraose) (EC 2.4.1.25), encoded by SEED_fig_6666666_289154_peg_2011.
- Maltotetraose -> Maltosyltrehalose in the cytosol. Maltooligosyltrehalose synthase (maltotetraose), no gene assigned.
- H2O + Maltosyltrehalose -> Maltose + Trehalose in the cytosol. Maltooligosyltrehalose trehalohydrolase (maltosyltrehalose), no gene assigned.
- Maltose + Maltotriose -> D-Glucose + Maltotetraose in the cytosol. Amylomaltase (maltotriose) (EC 2.4.1.25), encoded by SEED_fig_6666666_289154_peg_2011.
- Trehalose <-> Maltose in the cytosol. Maltose trehalose isomerase (EC 5.4.99.16), encoded by SEED_fig_6666666_289154_peg_1411 or SEED_fig_6666666_289154_peg_1734.
- H2O + Trehalose -> 2 D-Glucose in the cytosol. Alpha,alpha-trehalase (EC 3.2.1.28), encoded by SEED_fig_6666666_289154_peg_3195.
- Arbutin 6-phosphate + H2O -> D-Glucose 6-phosphate + Hydroquinone in the cytosol. Arbutin 6-phosphate glucohydrolase (EC 3.2.1.86), no gene assigned.
- N-acetylmuramate 6-phosphate + H2O -> N-Acetyl-D-glucosamine 6-phosphate + D-Lactate in the cytosol. N-acetylmuramate 6-phosphate hydrolase (EC 4.2.1.126), encoded by SEED_fig_6666666_289154_peg_2426.
- N-Acetyl-D-glucosamine 6-phosphate + H2O -> Acetate + D-Glucosamine 6-phosphate in the cytosol. N-acetylglucosamine-6-phosphate deacetylase (EC 3.5.1.25), encoded by SEED_fig_6666666_289154_peg_2669.
- N-Acetyl-D-mannosamine 6-phosphate <-> N-Acetyl-D-glucosamine 6-phosphate in the cytosol. N-acetylmannosamine 6-phosphate epimerase (EC 5.1.3.9), no gene assigned.
- N-Acetylneuraminate -> N-Acetyl-D-mannosamine + Pyruvate in the cytosol. N-Acetylneuraminate lyase (EC 4.1.3.3), no gene assigned.
- Adenosine + H2O -> Adenine + D-Ribose in the cytosol. Adenosine hydrolase (EC 3.2.2.8), encoded by SEED_fig_6666666_289154_peg_1188.
- ATP + D-Ribose -> ADP + H+ + Alpha-D-Ribose 5-phosphate in the cytosol. Ribokinase (EC 2.7.1.15), encoded by SEED_fig_6666666_289154_peg_1187.
- Methanol + NAD+ <-> Formaldehyde + H+ + NADH in the cytosol. Alcohol dehydrogenase (methanol) (EC 1.1.1.244), encoded by SEED_fig_6666666_289154_peg_828.
- D-Glyceraldehyde + H+ + NADH <-> Glycerol + NAD+ in the cytosol. Alcohol dehydrogenase (glycerol) (EC 1.1.1.72), encoded by SEED_fig_6666666_289154_peg_1155 or SEED_fig_6666666_289154_peg_2788 or SEED_fig_6666666_289154_peg_97.
- NAD+ + Butanol <-> Butanal + H+ + NADH in the cytosol. Alcohol dehydrogenase (butanol) (EC 1.1.1, 1.1.1.-), encoded by SEED_fig_6666666_289154_peg_2788.
- Butanal + H2O + NAD+ -> Butyrate (n-C4:0) + 2 H+ + NADH in the cytosol. Aldehyde dehydrogenase (butanal, NAD), encoded by SEED_fig_6666666_289154_peg_2794.
- Acetyl-CoA + Butyrate (n-C4:0) -> Acetate + Butanoyl-CoA in the cytosol. Acetyl-CoA:butyrate-CoA transferase (EC 2.8.3.8), encoded by SEED_fig_6666666_289154_peg_1891.
- Butanoyl-CoA + FAD + H2O + NAD+ -> Acetoacetyl-CoA + FADH2 + H+ + NADH in the cytosol. Fatty acid oxidation (Butanoyl-CoA ), encoded by SEED_fig_6666666_289154_peg_1741 and SEED_fig_6666666_289154_peg_2931.
- H2O + NAD+ + Phenylacetaldehyde <-> 2 H+ + NADH + Phenylacetic acid in the cytosol. Aldehyde dehydrogenase (phenylacetaldehyde, NAD) (EC 1.2.1.5), encoded by SEED_fig_6666666_289154_peg_2794.
- H2O + NADP+ + Propanal -> 2 H+ + NADPH + Propionate (n-C3:0) in the cytosol. Aldehyde dehydrogenase (propanal, NADP), encoded by SEED_fig_6666666_289154_peg_65.
- Allantoate + 2 H+ + 2 H2O -> CO2 + 2 Ammonium + (-)-Ureidoglycolate in the cytosol. Allantoate amidohydrolase (EC 3.5.3.9), encoded by SEED_fig_6666666_289154_peg_544.
- D Arabinose <-> D-Ribulose in the cytosol. L-fucose isomerase (EC 5.3.1.3), encoded by SEED_fig_6666666_289154_peg_3240.
- L-Arabinose <-> L-Ribulose in the cytosol. L-arabinose isomerase (EC 5.3.1.4), no gene assigned.
- ATP + L-Ribulose -> ADP + H+ + L-Ribulose 5-phosphate in the cytosol. L-ribulokinase (L-ribulose) (EC 2.7.1.16), no gene assigned.
- L-Ribulose 5-phosphate <-> D-Xylulose 5-phosphate in the cytosol. L-ribulose-phosphate 4-epimerase (EC 5.1.3.4), encoded by SEED_fig_6666666_289154_peg_2615.
- H2O + 6pgg c -> D-Glucose 6-phosphate + D-Glucose in the cytosol. 6-phospho-beta-glucosidase, no gene assigned.
- H2O + Cyclic diguanosine monophosphate -> H+ + 5-Phosphoguanylyl(3->5)guanosine in the cytosol. 3,5-cyclic-nucleotide phosphodiesterase, encoded by SEED_fig_6666666_289154_peg_1335 or SEED_fig_6666666_289154_peg_1590 or SEED_fig_6666666_289154_peg_1623 or SEED_fig_6666666_289154_peg_2097 or SEED_fig_6666666_289154_peg_2304 or SEED_fig_6666666_289154_peg_2998 or SEED_fig_6666666_289154_peg_3232 or SEED_fig_6666666_289154_peg_340 or SEED_fig_6666666_289154_peg_3557 or SEED_fig_6666666_289154_peg_479.
- Cytidine + H2O -> Cytosine + D-Ribose in the cytosol. Cytidine hydrolase (EC 3.2.2.8), encoded by SEED_fig_6666666_289154_peg_1188.
- ATP + Deoxyribose -> 2-Deoxy-D-ribose 5-phosphate + ADP + H+ in the cytosol. Deoxyribokinase (EC 2.7.1.15), encoded by SEED_fig_6666666_289154_peg_1187.
- 2-Deoxy-D-ribose 5-phosphate -> Acetaldehyde + Glyceraldehyde 3-phosphate in the cytosol. Deoxyribose-phosphate aldolase (EC 4.1.2.4), no gene assigned.
- Acetaldehyde + H2O + NAD+ -> Acetate + 2 H+ + NADH in the cytosol. Aldehyde dehydrogenase (acetaldehyde, NAD) (EC 1.2.1.5), encoded by SEED_fig_6666666_289154_peg_2794 or SEED_fig_6666666_289154_peg_65.
- Acetaldehyde + H2O + NADP+ -> Acetate + 2 H+ + NADPH in the cytosol. Aldehyde dehydrogenase (acetaldehyde, NADP) (EC 1.2.1.5), encoded by SEED_fig_6666666_289154_peg_65.
- D-Tagatose 1,6-biphosphate <-> Dihydroxyacetone phosphate + Glyceraldehyde 3-phosphate in the cytosol. Tagatose-bisphosphate aldolase (EC 4.1.2.40), no gene assigned.
- Dihydroxyacetone phosphate + H2O -> Dihydroxyacetone + Phosphate in the cytosol. Alkaline phosphatase (EC 3.1.3.2), encoded by SEED_fig_6666666_289154_peg_988.
- Dihydroxyacetone + Phosphoenolpyruvate -> Dihydroxyacetone phosphate + Pyruvate in the cytosol. Dihydroxyacetone phosphotransferase (EC 2.7.1.121), encoded by SEED_fig_6666666_289154_peg_2959.
- Glycerol 3-phosphate + NADP+ <-> Dihydroxyacetone phosphate + H+ + NADPH in the cytosol. Glycerol-3-phosphate dehydrogenase (NADP) (EC 1.1.1.94), encoded by SEED_fig_6666666_289154_peg_2377.
- H2O + Sucrose 6-phosphate -> D-Fructose + D-Glucose 6-phosphate in the cytosol. Beta-fructofuranosidase (EC 3.2.1.26), no gene assigned.
- ATP + D-Fructose -> ADP + D-Fructose 6-phosphate + H+ in the cytosol. Hexokinase (D-fructose:ATP) (EC 2.7.1.4), encoded by SEED_fig_6666666_289154_peg_1455 or SEED_fig_6666666_289154_peg_2900.
- D-Mannitol 1-phosphate + NAD+ <-> D-Fructose 6-phosphate + H+ + NADH in the cytosol. Mannitol-1-phosphate 5-dehydrogenase (EC 1.1.1.17), no gene assigned.
- D-Mannose 6-phosphate <-> D-Fructose 6-phosphate in the cytosol. Mannose-6-phosphate isomerase (EC 5.3.1.8), encoded by SEED_fig_6666666_289154_peg_2290.
- NAD+ + D-Sorbitol 6-phosphate <-> D-Fructose 6-phosphate + H+ + NADH in the cytosol. Sorbitol-6-phosphate dehydrogenase (EC 1.1.1.140), no gene assigned.
- Formyl-CoA + Oxalate <-> Formate + Oxalyl-CoA in the cytosol. Formyl-CoA Transferase (EC 2.8.3.16), encoded by SEED_fig_6666666_289154_peg_2763.
- Glycerol 2-phosphate + H2O -> Glycerol + Phosphate in the cytosol. Glycerol-2-phosphate phosphatase (EC 3.1.3.19), encoded by SEED_fig_6666666_289154_peg_972.
- Glycerol 2-phosphate + H2O -> Glycerol + Phosphate in the periplasm. Glycerol 2-phosphate phosphatase (periplasmic) (EC 3.1.3.19), encoded by SEED_fig_6666666_289154_peg_3213.
- Galactitol 1-phosphate + NAD+ <-> H+ + NADH + D-Tagatose 6-phosphate in the cytosol. Galactitol-1-phosphate dehydrogenase (EC 1.1.1.251, 1.1.1.), no gene assigned.
- ATP + D-Tagatose 6-phosphate -> ADP + H+ + D-Tagatose 1,6-biphosphate in the cytosol. Phosphofructokinase (EC 2.7.1.56), encoded by SEED_fig_6666666_289154_peg_1899.
- D-Glucuronate <-> D-Fructuronate in the cytosol. Glucuronate isomerase (D-glucuronate) (EC 5.3.1.12), no gene assigned.
- D-Mannonate + NAD+ <-> D-Fructuronate + H+ + NADH in the cytosol. Mannonate oxidoreductase (EC 1.1.1.57), encoded by SEED_fig_6666666_289154_peg_1092.
- H+ + Hydroxypyruvate + NADH -> (R)-Glycerate + NAD+ in the cytosol. Hydroxypyruvate reductase (NADH) (EC 1.1.1.81), encoded by SEED_fig_6666666_289154_peg_1916 or SEED_fig_6666666_289154_peg_318 or SEED_fig_6666666_289154_peg_3480.
- 2-Hydroxy-3-oxopropanoate + H+ + NADH <-> (R)-Glycerate + NAD+ in the cytosol. Tartronate semialdehyde reductase (EC 1.1.1.60), encoded by SEED_fig_6666666_289154_peg_1915 or SEED_fig_6666666_289154_peg_270.
- H+ + Hydroxypyruvate + NADPH -> (R)-Glycerate + NADP+ in the cytosol. Hydroxypyruvate reductase (NADPH) (EC 1.1.1.81), encoded by SEED_fig_6666666_289154_peg_3480.
- H2O + Lactose -> D-Galactose + D-Glucose in the cytosol. B-galactosidase (EC 3.2.1.23), encoded by SEED_fig_6666666_289154_peg_3180.
- ATP + D-Galactose <-> ADP + Alpha-D-Galactose 1-phosphate + H+ in the cytosol. Galactokinase (EC 2.7.1.6), no gene assigned.
- H2O + Lactose -> D-Galactose + D-Glucose in the periplasm. B-galactosidase (EC 3.2.1.23), encoded by SEED_fig_6666666_289154_peg_3180.
- H2O + L-Lactaldehyde + NAD+ -> 2 H+ + L-Lactate + NADH in the cytosol. Lactaldehyde dehydrogenase (EC 1.2.1.22), encoded by SEED_fig_6666666_289154_peg_2187 or SEED_fig_6666666_289154_peg_2794.
- H+ + L-Lactaldehyde + NADH <-> (S)-Propane-1,2-diol + NAD+ in the cytosol. Lacaldehyde reductase (S-propane-1,2-diol forming) (EC 1.1.1.77), encoded by SEED_fig_6666666_289154_peg_2788.
- D-Mannonate -> 2-Dehydro-3-deoxy-D-gluconate + H2O in the cytosol. D-mannonate hydrolyase (EC 4.2.1.8), encoded by SEED_fig_6666666_289154_peg_2288.
- 2-Dehydro-3-deoxy-D-gluconate + ATP -> 2-Dehydro-3-deoxy-D-gluconate 6-phosphate + ADP + H+ in the cytosol. 2-dehydro-3-deoxygluconokinase (EC 2.7.1.45), encoded by SEED_fig_6666666_289154_peg_275.
- H+ + NADPH + O2 + Phenylacetyl-CoA -> H2O + NADP+ + Ring 1,2-epoxyphenylacetyl-CoA in the cytosol. Ring 1,2-phenylacetyl-CoA epoxidase (NADPH), no gene assigned.
- Ring 1,2-epoxyphenylacetyl-CoA <-> 2-oxepin-2(3H)-ylideneacetyl-CoA in the cytosol. Ring 1,2-epoxyphenylacetyl-CoA isomerase (oxepin-CoA forming), encoded by SEED_fig_6666666_289154_peg_1725.
- 2-oxepin-2(3H)-ylideneacetyl-CoA + 2 H2O + NADP+ -> 3-oxo-5,6-dehydrosuberyl-CoA + 2 H+ + NADPH in the cytosol. Oxepin-CoA hydrolase/ 3-oxo-5,6-dehydrosuberyl-CoA semialdehyde dehydrogenase (NADP+), no gene assigned.
- 3-oxo-5,6-dehydrosuberyl-CoA + CoA -> 2,3-dehydroadipyl-CoA + Acetyl-CoA in the cytosol. 3-oxo-5,6-dehydrosuberyl-CoA thiolase (EC 2.3.1.223), encoded by SEED_fig_6666666_289154_peg_1725.
- 2,3-dehydroadipyl-CoA + H2O <-> (3S)-3-Hydroxyadipyl-CoA in the cytosol. 2,3-dehydroadipyl-CoA hydratase (EC 4.2.1.17), encoded by SEED_fig_6666666_289154_peg_2931 or SEED_fig_6666666_289154_peg_3554.
- (3S)-3-Hydroxyadipyl-CoA + NAD+ <-> H+ + NADH + 3-Oxoadipyl-CoA in the cytosol. 3-hydroxyadipyl-CoA dehydrogenase (NAD+) (EC 1.1.1.35), no gene assigned.
- Acetyl-CoA + Hexanoate (n-C6:0) -> Acetate + Hexanoyl-CoA (n-C6:0CoA) in the cytosol. Acetyl-CoA:hexanoate-CoA transferase (EC 2.8.3.8), encoded by SEED_fig_6666666_289154_peg_1891.
- 2-Phosphoglycolate + H2O -> Glycolate + Phosphate in the cytosol. Phosphoglycolate phosphatase (EC 3.1.3.18), encoded by SEED_fig_6666666_289154_peg_1661 or SEED_fig_6666666_289154_peg_1667 or SEED_fig_6666666_289154_peg_2846.
- Glycolate + Menaquinone 8 -> Glyoxylate + Menaquinol 8 in the cytosol. Glycolate oxidase, encoded by SEED_fig_6666666_289154_peg_2765.
- D-Mannose 1-phosphate <-> D-Mannose 6-phosphate in the cytosol. Phosphomannomutase (EC 5.4.2.8), encoded by SEED_fig_6666666_289154_peg_1938.
- H2O + Alpha-D-Ribose 5-phosphate -> Phosphate + D-Ribose in the periplasm. Ribose 5-phosphate phosphatase, encoded by SEED_fig_6666666_289154_peg_3213.
- H2O + Sucrose -> D-Fructose + D-Glucose in the cytosol. Sucrose hydrolyzing enzyme (EC 3.2.1.48), no gene assigned.
- H2O + Alpha,alpha'-Trehalose 6-phosphate -> D-Glucose 6-phosphate + D-Glucose in the cytosol. Trehalose-6-phosphate hydrolase (EC 3.2.1.93), no gene assigned.
- H2O + Trehalose -> 2 D-Glucose in the periplasm. Alpha,alpha-trehalase (periplasm) (EC 3.2.1.28), encoded by SEED_fig_6666666_289154_peg_3195.
- H2O + Uridine -> D-Ribose + Uracil in the cytosol. Uridine hydrolase (EC 3.2.2.3), encoded by SEED_fig_6666666_289154_peg_1188.
- D-Xylose <-> D-Xylulose in the cytosol. Xylose isomerase (EC 5.3.1.5), no gene assigned.
- ATP + D-Xylulose -> ADP + H+ + D-Xylulose 5-phosphate in the cytosol. Xylulokinase (EC 2.7.1.17), no gene assigned.
- Gamma-glutamyl-gamma-butyraldehyde + H2O + NADP+ <-> Gamma-glutamyl-gamma aminobutyric acid + 2 H+ + NADPH in the cytosol. Gamma-glutamyl-gamma aminobutyric acid dehydrogenase (EC 1.2.1.-), no gene assigned.
- Gamma-glutamyl-gamma aminobutyric acid + H2O -> 4-Aminobutanoate + L-Glutamate in the cytosol. Gamma-glutamyl-gamma-aminobutyric acid hydrolase (EC 3.5.1.94), encoded by SEED_fig_6666666_289154_peg_2247.
- ATP + L-Glutamate + Putrescine -> ADP + Gamma-glutamyl-putrescine + H+ + Phosphate in the cytosol. Gamma glutamyl putrescine synthase (EC 6.3.1.11), encoded by SEED_fig_6666666_289154_peg_2246.
- Gamma-glutamyl-putrescine + H2O + O2 -> Gamma-glutamyl-gamma-butyraldehyde + Hydrogen peroxide + Ammonium in the cytosol. Gamma glutamyl putrescine oxidase, no gene assigned.